Phenylalanine, tyrosine and tryptophan biosynthesis in Chlamydia trachomatis serovar D (strain D-EC)
Subsystem of Path2Models BMID000000142202, a genome-scale metabolic model of Chlamydia trachomatis serovar D (strain D-EC). It holds 17 reactions and 18 genes.
The model assigns no subsystems; reactions are grouped by the KEGG pathway of their KEGG reaction, so a group may be only a fragment of its pathway. Arrows are two-way because the pipeline did not curate directions.

- H2O + D-glyceraldehyde 3-phosphate + L-tryptophan zwitterion <-> L-serine + (1S,2R)-1-C-(indol-3-yl)glycerol 3-phosphate(2-) in the intracellular. L-serine hydro-lyase [adding 1-C-(indol-3-yl)glycerol 3-phosphate; L-tryptophan and glyceraldehyde-3-phosphate-forming] (EC 4.2.1.20), encoded by CTDEC_0170 or CTDEC_0171 or MetaCyc_GJU4_176_MONOMER. KEGG R02722.
- indole + D-glyceraldehyde 3-phosphate <-> (1S,2R)-1-C-(indol-3-yl)glycerol 3-phosphate(2-) in the intracellular. (1S,2R)-1-C-(indol-3-yl)glycerol 3-phosphate D-glyceraldehyde-3-phosphate-lyase (EC 4.1.2.8, 4.2.1.20), encoded by CTDEC_0171 or MetaCyc_GJU4_176_MONOMER. KEGG R02340.
- H(+) + 1-(2-carboxylatophenylamino)-1-deoxy-D-ribulose 5-phosphate(3-) <-> CO(2) + H2O + (1S,2R)-1-C-(indol-3-yl)glycerol 3-phosphate(2-) in the intracellular. 1-(2-Carboxyphenylamino)-1-deoxy-D-ribulose-5-phosphate carboxy-lyase(cyclizing) (EC 4.1.1.48), encoded by MetaCyc_GJU4_345_MONOMER. KEGG R03508.
- H2O + L-tryptophan zwitterion <-> indole + L-serine in the intracellular. L-serine hydro-lyase (adding indole; L-tryptophan-forming) (EC 4.2.1.122, 4.2.1.20), encoded by CTDEC_0170 or CTDEC_0171 or MetaCyc_GJU4_176_MONOMER. KEGG R00674.
- H2O + D-erythrose 4-phosphate(2-) + phosphoenolpyruvate <-> 7-phospho-2-dehydro-3-deoxy-D-arabino-heptonate + phosphate in the intracellular. Phosphoenolpyruvate:D-erythrose-4-phosphate C-(1-carboxyvinyl)transferase (phosphate hydrolysing, 2-carboxy-2-oxoethyl-forming) (EC 2.5.1.54, 4.1.2.15), encoded by CTDEC_0382 or MetaCyc_GJU4_403_MONOMER. KEGG R01826.
- (-)-3-dehydroquinate + phosphate <-> 7-phospho-2-dehydro-3-deoxy-D-arabino-heptonate in the intracellular. 2-Dehydro-3-deoxy-D-arabino-heptonate 7-phosphate phosphate-lyase (cyclyzing) (EC 4.2.3.4, 4.6.1.3), encoded by CTDEC_0369 or MetaCyc_GJU4_390_MONOMER. KEGG R03083.
- 3-phosphoshikimate + phosphoenolpyruvate <-> 5-O-(1-carboxylatovinyl)-3-phosphonatoshikimate + phosphate in the intracellular. Phosphoenolpyruvate:3-phosphoshikimate 5-O-(1-carboxyvinyl)-transferase (EC 2.5.1.19), encoded by CTDEC_0366 or MetaCyc_GJU4_387_MONOMER. KEGG R03460.
- chorismate(2-) + phosphate <-> 5-O-(1-carboxylatovinyl)-3-phosphonatoshikimate in the intracellular. 5-O-(1-Carboxyvinyl)-3-phosphoshikimate phosphate-lyase (chorismate-forming) (EC 4.2.3.5), encoded by CTDEC_0368 or MetaCyc_GJU4_389_MONOMER. KEGG R01714.
- H(+) + 3-phosphoshikimate + ADP <-> ATP + shikimate in the intracellular. ATP:shikimate 3-phosphotransferase (EC 2.7.1.71), encoded by CTDEC_0367 or MetaCyc_GJU4_388_MONOMER. KEGG R02412.
- H(+) + NADPH + 3-Dehydroshikimate <-> NADP(+) + shikimate in the intracellular. Shikimate:NADP+ 3-oxidoreductase (EC 1.1.1.25, 1.1.1.282), encoded by CTDEC_0370 or MetaCyc_GJU4_391_MONOMER. KEGG R02413.
- 3-Dehydroshikimate + pyrroloquinoline quinol(3-) <-> pyrroloquinoline quinone + shikimate in the intracellular. Shikimate:pyrroloquinoline-quinone 3-oxidoreductase (EC 1.1.5.8, 1.1.99.25), encoded by CTDEC_0370. KEGG R02415.
- H(+) + NADH(2-) + 3-Dehydroshikimate <-> shikimate + NAD(+) in the intracellular. shikimate:NAD+ 3-oxidoreductase (EC 1.1.1.-, 1.1.1.25, 1.1.1.282), encoded by CTDEC_0370. KEGG R06847.
- H2O + 3-Dehydroshikimate <-> (-)-3-dehydroquinate in the intracellular. 3-Dehydroquinate hydro-lyase (EC 4.2.1.10), encoded by CTDEC_0370 or MetaCyc_GJU4_391_MONOMER. KEGG R03084.
- anthranilate + 5-phosphoribosyl diphosphate <-> diphosphate(3-) + N-(5-phosphonato-beta-D-ribosyl)anthranilate in the intracellular. N-(5-Phospho-D-ribosyl)anthranilate:pyrophosphate phosphoribosyl-transferase (EC 2.4.2.18), no gene assigned. KEGG R01073.
- N-(5-phosphonato-beta-D-ribosyl)anthranilate <-> 1-(2-carboxylatophenylamino)-1-deoxy-D-ribulose 5-phosphate(3-) in the intracellular. N-(5-Phospho-beta-D-ribosyl)anthranilate ketol-isomerase (EC 5.3.1.24), encoded by CTDEC_0327 or MetaCyc_GJU4_345_MONOMER. KEGG R03509.
- 2-oxoglutarate + L-phenylalanine <-> keto-phenylpyruvate + L-glutamate in the intracellular. L-Phenylalanine:2-oxoglutarate aminotransferase (EC 2.6.1.1, 2.6.1.24, 2.6.1.42, 2.6.1.5, 2.6.1.57, 2.6.1.58, 2.6.1.60, 2.6.1.7, 2.6.1.9), encoded by MetaCyc_GJU4_672_MONOMER. KEGG R00694.
- H(+) + anthranilate + pyruvate + L-glutamate <-> chorismate(2-) + L-glutamine zwitterion in the intracellular. Chorismate pyruvate-lyase (amino-accepting) (EC 4.1.3.27), no gene assigned. KEGG R00986.

Genes: CTDEC_0170, CTDEC_0171, MetaCyc_GJU4_176_MONOMER, CTDEC_0382, MetaCyc_GJU4_403_MONOMER, CTDEC_0368, MetaCyc_GJU4_389_MONOMER, CTDEC_0327, MetaCyc_GJU4_345_MONOMER, CTDEC_0366, MetaCyc_GJU4_387_MONOMER, CTDEC_0367, MetaCyc_GJU4_388_MONOMER, CTDEC_0370, MetaCyc_GJU4_391_MONOMER, CTDEC_0369, MetaCyc_GJU4_390_MONOMER, MetaCyc_GJU4_672_MONOMER